Pentose and glucuronate interconversions in Campylobacter fetus subsp. fetus
Subsystem of 32019.101 (emmamglass/PATHGENN), a genome-scale metabolic model of Campylobacter fetus subsp. fetus. It holds 3 reactions and 3 genes.
The model file names no subsystems; reactions are grouped by the subsystem or pathway that their identifiers have in BiGG, VMH, KEGG or MetaCyc, so a group may be only a fragment of its pathway.
The model names genes by KEGG entries, such as cff:CFF8240_1063. These are probably homologs, not this organism's own genes.

- 2-Dehydro-3-deoxy-D-xylonate <=> Glycolaldehyde + Pyruvate in the cytosol. 2-Dehydro-3-Deoxy-D-Pentonate Glycolaldehyde-Lyase (Pyruvate-Forming) (EC 4.1.2.28), encoded by cff:CFF8240_1063.
- UTP + Glucose-1-phosphate <=> PPi + UDP-glucose in the cytosol. GALU (EC 2.7.7.9), encoded by cff:CFF8240_0078.
- D-Altronate => H2O + 2-keto-3-deoxygluconate in the cytosol. D-Altronate Hydro-Lyase (2-Dehydro-3-Deoxy-D-Gluconate-Forming) (EC 4.2.1.7), encoded by cff:CFF8240_1064.